Organism: Homo sapiens
Category: Metabolite Pathway / Metabolic

## Summary
A triglyceride (TG, triacylglycerol, TAG, or triacylglyceride) is an ester derived from glycerol and three fatty acids. Triglycerides are the main constituents of body fat in humans and other animals, as well as vegetable fat. They are also present in the blood to enable the bidirectional transference of adipose fat and blood glucose from the liver, and are a major component of human skin oils. (Wikipedia) De novo biosynthesis of triglycerides is also known as the phosphatidic acid pathway, and it is mainly associated with the liver and adipose tissue. All membrane-localized enzymes are coloured dark green in the image. First, dihydroxyacetone phosphate (or glycerone phosphate) from glycolysis is used by the cytosolic enzyme glycerol-3-phosphate dehydrogenase [NAD(+)] to synthesize sn-glycerol 3-phosphate. Second, the mitochondrial outer membrane enzyme glycerol-3-phosphate acyltransferase esterifies an acyl-group to the sn-1 position of sn-glycerol 3-phosphate to form 1-acyl-sn-glycerol 3-phosphate (lysophosphatidic acid or LPA). The next three steps are localized to the endoplasmic reticulum membrane. The enzyme 1-acyl-sn-glycerol-3-phosphate acyltransferase converts LPA into phosphatidic acid (1,2-diacyl-sn-glycerol 3-phosphate) by esterifying an acyl-group to the sn-2 position of the glycerol backbone. Next, magnesium-dependent phosphatidate phosphatase catalyzes the conversion of phosphatidic acid into diacylglycerol. Last, the enzyme diacylglycerol O-acyltransferase synthesizes triacylglycerol from diacylglycerol and a fatty acyl-CoA.

## Reactions and transport
1. NADH + Dihydroxyacetone phosphate + Hydrogen Ion => NAD + Glycerol 3-phosphate; catalyst: Glycerol-3-phosphate dehydrogenase [NAD(+)], cytoplasmic (GPD1)
2. Pentadecanoyl-CoA + Glycerol 3-phosphate => Coenzyme A + LPA(15:0/0:0); catalyst: Glycerol-3-phosphate acyltransferase 1, mitochondrial (GPAM)
3. LPA(15:0/0:0) + gamma-Linolenoyl-CoA => Coenzyme A + PA(15:0/18:3(6Z,9Z,12Z)); catalyst: 1-acyl-sn-glycerol-3-phosphate acyltransferase alpha (AGPAT1)
4. PA(15:0/18:3(6Z,9Z,12Z)) + Water => DG(15:0/18:3(6Z,9Z,12Z)/0:0) + Phosphate; catalyst: Phosphatidate phosphatase LPIN1 (LPIN1)
5. DG(15:0/18:3(6Z,9Z,12Z)/0:0) + Docosahexaenoyl-CoA => Coenzyme A + TG(15:0/18:3(6Z,9Z,12Z)/22:6(4Z,7Z,10Z,13Z,16Z,19Z)); catalyst: Diacylglycerol O-acyltransferase 1 (DGAT1)

## Linked pathways
Glycolysis via Dihydroxyacetone phosphate

## Proteins
Glycerol-3-phosphate acyltransferase 1, mitochondrial (GPAM, Q9HCL2); Glycerol-3-phosphate dehydrogenase [NAD(+)], cytoplasmic (GPD1, P21695); 1-acyl-sn-glycerol-3-phosphate acyltransferase alpha (AGPAT1, Q99943); Diacylglycerol O-acyltransferase 1 (DGAT1, O75907); Phosphatidate phosphatase LPIN1 (LPIN1, Q14693)

## Metabolites
Coenzyme A; DG(15:0/18:3(6Z,9Z,12Z)/0:0); Dihydroxyacetone phosphate; Docosahexaenoyl-CoA; Glycerol 3-phosphate; Hydrogen Ion; LPA(15:0/0:0); NAD; NADH; PA(15:0/18:3(6Z,9Z,12Z)); Pentadecanoyl-CoA; Phosphate; TG(15:0/18:3(6Z,9Z,12Z)/22:6(4Z,7Z,10Z,13Z,16Z,19Z)); Water; gamma-Linolenoyl-CoA

## References
PMID 18238778, PMID 21873652, PMID 16214399, PMID 8944226, PMID 24549054, PMID 7772607, PMID 14702039, PMID 17974005

Pathway: De Novo Triacylglycerol Biosynthesis TG(15:0/18:3(6Z,9Z,12Z)/22:6(4Z,7Z,10Z,13Z,16Z,19Z)) (SMP0017353, PW018228)